Arginine and proline metabolism in Yersinia enterocolitica subsp palearctica YE 149
Subsystem of AGORA2 Yersinia enterocolitica subsp palearctica YE 149, a genome-scale metabolic model of Yersinia enterocolitica subsp palearctica YE 149, version 2.01. It holds 46 reactions and 74 genes.

reaction | equation | compartment | EC | gene rule | PMID
1-Pyrroline-4-hydroxy-2-carboxylate aminohydrolase (decyclizing) | 1-Pyrroline-4-hydroxy-2-carboxylate + H2O + H+ ⇌ 2,5-Dioxopentanoate + Ammonium | cytosol | 3.5.4.22 | YE149_RS11010 | -
5-deoxyadenosine nuclosidase | 5-Deoxyadenosine + H2O → 5-deoxyribose + Adenine | cytosol | - | - | -
N-acetylornithine carbamoyltransferase | N(2)-acetyl-L-ornithine + Carbamoyl phosphate → N-Acetyl-L-citrulline + phosphate | cytosol | 2.1.3.9 | WP_005157073.1 or YE149_RS09890 | -
Trans-aconitate methyltransferase | trans-Aconitate + S-Adenosyl-L-methionine → E-3-carboxy-2-pentenedioate 6-methyl ester + S-Adenosyl-L-homocysteine | cytosol | 2.1.1.144 | WP_005179627.1 or YE149_RS12575 | -
S-Adenosyl-L-methionine:[myelin-basic-protein]-arginine N-omega methyltransferase | S-Adenosyl-L-methionine + [Myeline basic protein] L-arginine ⇌ S-Adenosyl-L-homocysteine + H+ + [Myeline basic protein] N(omega)-methyl-L-arginine | cytosol | - | WP_005165459.1 | -
acetylornithine transaminase | N(2)-acetyl-L-ornithine + 2-Oxoglutarate ⇌ 2-acetamido-5-oxopentanoate + L-glutamate | cytosol | 2.6.1.11 | 1329365.3.2783_7.peg | -
glutamate 5-kinase | ATP + L-glutamate → ADP + L-Glutamate 5-phosphate | cytosol | 2.7.2.11 | 1329365.3.2111.peg | -
Glutamate-5-semialdehyde dehydrogenase, reversible | L-Glutamate 5-phosphate + H+ + NADPH ⇌ L-Glutamate 5-semialdehyde + NADP+ + phosphate | cytosol | 1.2.1.41 | 1329365.3.2110.peg | -
ornithine transacetylase | N(2)-acetyl-L-ornithine + L-glutamate ⇌ N-acetyl-L-glutamate(2-) + Ornithine | cytosol | 2.3.1.35 | 1329365.3.2784_17.peg | -
acetylglutamate kinase | N-acetyl-L-glutamate(2-) + ATP → N-acetyl-L-gamma-glutamyl phosphate(3-) + ADP | cytosol | 2.7.2.8 | (WP_032899950.1 or YE149_RS07720) or (YE149_RS07720 or WP_032899950.1) | -
L-Arginine:glycine amidinotransferase | 4-Aminobutanoate + L-arginine ⇌ 4-Guanidinobutanoate + Ornithine | cytosol | - | YE149_RS02840 or YE149_RS15650 or WP_005157047.1 | -
4-Guanidinobutanoate amidinohydrolase | 4-Guanidinobutanoate + H2O ⇌ 4-Aminobutanoate + Urea | cytosol | - | WP_005159728.1 or YE149_RS05710 | -
urease | H2O + 2 H+ + Urea → CO2 + 2 Ammonium | cytosol | 3.5.1.5 | (YE149_RS01210 and YE149_RS01205 and YE149_RS01200) or ((YE149_RS01190 or WP_005164256.1) and (WP_005164257.1 or YE149_RS01195) and (YE149_RS01185 or WP_004390399.1) and (WP_005164252.1 or YE149_RS01180)) or (WP_016266702.1 or YE149_RS09820) | -
ornithine cyclodeaminase | Ornithine → Ammonium + L-proline | cytosol | 4.3.1.12 | 1329365.3.2986.peg | -
L-ProlineNADP+ 5-oxidoreductase | NADP+ + L-proline ⇌ 1-Pyrroline-5-carboxylate + 2 H+ + NADPH | cytosol | 1.5.1.2 | WP_005157129.1 or YE149_RS09800 | -
L-ProlineNAD+ 5-Oxidoreductase | NAD+ + L-proline → 1-Pyrroline-5-carboxylate + 2 H+ + NADH | cytosol | 1.5.1.2, 1.5.99.8 | WP_005157129.1 or YE149_RS09800 | -
Proline Dehydrogenase | FAD + L-proline → 1-Pyrroline-5-carboxylate + FADH2 + H+ | cytosol | 1.5.-.-, 1.5.99.8 | YE149_RS14205 | -
Adenosylmethionine Decarboxylase | S-Adenosyl-L-methionine + H+ → S-Adenosylmethioninamine + CO2 | cytosol | 4.1.1.50 | YE149_RS02350 | -
allophanate hydrolase | Allophanate + H2O + 3 H+ → 2 CO2 + 2 Ammonium | cytosol | 3.5.1.54 | YE149_RS12000 and unknown gene | -
amidase | 4-Guanidinobutanamide + H2O → 4-Guanidinobutanoate + Ammonium | cytosol | 3.5.1.4 | YE149_RS10255 or YE149_RS10630 | -
amidase | H2O + 2-Phenylacetamide → Ammonium + phenylacetate | cytosol | 3.5.1.4 | YE149_RS10255 or YE149_RS10630 | -
amidase | Acetamide + H2O → Acetate + Ammonium | cytosol | 3.5.1.4 | YE149_RS10255 or YE149_RS10630 | -
amidase | Acrylamide + H2O → acrylate + Ammonium | cytosol | 3.5.1.4 | YE149_RS10255 or YE149_RS10630 | -
Arginine deiminase | L-arginine + H2O → L-citrulline + Ammonium | cytosol | 3.5.3.6 | (YE149_RS03165 or WP_005159142.1) or (YE149_RS03165 or WP_005159142.1) | -
arginine decarboxylase | L-arginine + H+ → agmatinium(2+) + CO2 | cytosol | 4.1.1.19 | YE149_RS09875 or WP_005157082.1 | -
Agmantine deiminase | agmatinium(2+) + H2O → N-Carbamoylputrescine + Ammonium | cytosol | 3.5.3.12 | YE149_RS09815 or WP_005157121.1 | -
Arginine racemase | L-arginine ⇌ D-arginine | cytosol | - | YE149_RS04590 or YE149_RS19725 | -
Arginine succinyltransferase | L-arginine + Succinyl-CoA → CoA + H+ + N2-Succinyl-L-arginine | cytosol | 2.3.1.109 | YE149_RS14860 or WP_005161241.1 | -
Succinylarginine dihydrolase | 2 H2O + 2 H+ + N2-Succinyl-L-arginine → CO2 + 2 Ammonium + N2-Succinyl-L-ornithine | cytosol | 2.6.1.69 | YE149_RS03165 or WP_005159142.1 | -
Succinylornithine transaminase | 2-Oxoglutarate + N2-Succinyl-L-ornithine → L-glutamate + N2-Succinyl-L-glutamate 5-semialdehyde | cytosol | 2.6.1.81 | YE149_RS14855 | -
Succinylglutamic semialdehyde dehydrogenase | H2O + NAD+ + N2-Succinyl-L-glutamate 5-semialdehyde → 2 H+ + NADH + N2-Succinyl-L-glutamate | cytosol | 1.2.1.71 | YE149_RS14865 | -
Succinylglutamate desuccinylase | H2O + N2-Succinyl-L-glutamate → L-glutamate + Succinate | cytosol | 3.5.1.96 | (WP_005161236.1 or YE149_RS14870) or (YE149_RS14870 or WP_005161236.1) | -
Creatinine iminohydrolase | creatinine + H2O + H+ ⇌ N-Methylhydantoin + Ammonium | cytosol | - | WP_005162354.1 or (WP_005165846.1 or YE149_RS15585) | -
L-Erythro-4-Hydroxyglutamate:2-Oxoglutarate Aminotransferase | 2-Oxoglutarate + erythro-4-hydroxy-L-glutamate(1-) → 4-hydroxy-2-oxoglutarate(2-) + L-glutamate | cytosol | 2.6.1.1 | YE149_RS19600 or YE149_RS09595 or YE149_RS18385 or YE149_RS01315 | -
2-dehydro-3-deoxy-phosphogluconate aldolase | 4-hydroxy-2-oxoglutarate(2-) ⇌ glyoxylate + Pyruvate | cytosol | 4.1.2.14 | (YE149_RS15100 and YE149_RS15100) or YE149_RS15100 | -
gamma-glutamyl-gamma aminobutyric acid dehydrogenase | gamma-glutamyl-gamma-butyraldehyde + H2O + NADP+ ⇌ gamma-glutamyl-gamma aminobutyric acid + 2 H+ + NADPH | cytosol | 1.2.1.- | WP_005158505.1 or WP_005178403.1 or YE149_RS06000 | -
Gamma-glutamyl-gamma aminobutyric acid dehydrogenase, NAD | gamma-glutamyl-gamma-butyraldehyde + H2O + NAD+ ⇌ gamma-glutamyl-gamma aminobutyric acid + 2 H+ + NADH | cytosol | 1.2.1.- | WP_005158505.1 or WP_005178403.1 or YE149_RS06000 | -
methylthioadenosine nucleosidase | 5-Methylthioadenosine + H2O → 5-Methylthio-D-ribose + Adenine | cytosol | 3.2.2.16 | YE149_RS02205 and YE149_RS02205 | -
5-methylthioribose kinase | 5-Methylthio-D-ribose + ATP → 5-Methylthio-5-deoxy-D-ribose 1-phosphate + ADP + H+ | cytosol | 2.7.1.100 | YE149_RS10660 or WP_005164969.1 | -
5-Methylthioribose-1-Phosphate Isomerase | 5-Methylthio-5-deoxy-D-ribose 1-phosphate ⇌ 5-Methylthio-5-deoxy-D-ribulose 1-phosphate | cytosol | 5.3.1.23 | YE149_RS10655 | -
5-Methylthio-5-Deoxy-D-Ribulose 1-Phosphate Dehydratase | 5-Methylthio-5-deoxy-D-ribulose 1-phosphate → 2,3-diketo-5-methylthio-1-phosphopentane + H2O | cytosol | 4.2.1.109 | WP_005164977.1 or YE149_RS10640 | -
Proline dehydrogenase (trans-4-Hydroxy-L-proline) | trans-4-hydroxy-L-proline + FAD ⇌ L-1-Pyrroline-3-hydroxy-5-carboxylate + FADH2 + H+ | cytosol | 1.5.99.8 | YE149_RS14205 | -
Spermidine:putrescine 4-aminobutyltransferase | Putrescine + Spermidine ⇌ trimethylenediaminium + Homospermidine | cytosol | - | (YE149_RS07690 or WP_005181034.1) or WP_005158093.1 | -
Putrescine:putrescine 4-aminobutyltransferase (ammonia-forming) | 2 Putrescine ⇌ Homospermidine + Ammonium | cytosol | - | WP_005181034.1 or YE149_RS07690 | -
Spermidine acetyltransferase | Acetyl-CoA + Spermidine → N(1)-acetylspermidinium(2+) + CoA + H+ | cytosol | 2.3.1.57 | WP_005162143.1 or YE149_RS00455 | -
Spermidine acetyltransferase (N8) | Acetyl-CoA + Spermidine → CoA + H+ + N(8)-acetylspermidinium(2+) | cytosol | 2.3.1.57, 2.6.1.29 | WP_005162143.1 or YE149_RS00455 | -